2015_07_28_model (marichards/methanococcus): De Novo Purine Biosynthesis
Organism: an organism or community that the file does not name
11 reactions and 12 genes.

1. IMP 1,2-hydrolase (decyclizing) (rxn00832_c0), EC 3.5.4.10
   H2O + IMP <=> FAICAR  (cytosol)
   Genes: mmp1373 or mmp1310

2. N6-(1,2-Dicarboxyethyl)AMP AMP-lyase (rxn00800_c0), EC 4.3.2.2
   Adenylosuccinate <=> Fumarate + AMP  (cytosol)
   Genes: mmp0971

3. 1-(5'-Phosphoribosyl)-5-amino-4-(N-succinocarboxamide)-imidazole (rxn03136_c0), EC 4.3.2.2
   SAICAR <=> Fumarate + AICAR  (cytosol)
   Genes: mmp0971

4. 5-Phosphoribosylamine:pyrophosphate phosphoribosyltransferase (rxn00790_c0), EC 2.4.2.14
   H2O + L-Glutamine + PRPP => PPi + L-Glutamate + 5-Phosphoribosylamine  (cytosol)
   Genes: mmp1146

5. 5-Phospho-D-ribosylamine:glycine ligase (ADP-forming) (rxn02895_c0), EC 6.3.4.13
   ATP + Glycine + 5-Phosphoribosylamine => H + Phosphate + ADP + GAR  (cytosol)
   Genes: mmp0392

6. glycinamide ribonucleotide transformylase (rxn04783_c0), EC 2.1.2.-
   Formate + ATP + GAR => H + Phosphate + ADP + N-Formyl-GAR  (cytosol)
   Genes: mmp0123

7. 5'-Phosphoribosylformylglycinamide:L-glutamine amido-ligase (rxn03084_c0), EC 6.3.5.3
   H2O + ATP + L-Glutamine + N-Formyl-GAR => H + Phosphate + ADP + 5'-Phosphoribosylformylglycinamidine + L-Glutamate  (cytosol)
   Genes: mmp0178 and (mmp0179 or mmp0882) and mmp0179

8. 2-(Formamido)-N1-(5-phosphoribosyl)acetamidine cyclo-ligase (rxn02937_c0), EC 6.3.3.1
   ATP + 5'-Phosphoribosylformylglycinamidine <=> H + Phosphate + ADP + AIR  (cytosol)
   Genes: mmp1254 or mmp0882

9. NCAIR synthetase and NCAIR mutase (rxn05229_c0)
   ATP + AIR + H2CO3 => H + Phosphate + 5'-Phosphoribosyl-4-carboxy-5-aminoimidazole + ADP  (cytosol)
   Genes: mmp0282

10. 1-(5-Phosphoribosyl)-5-amino-4-carboxyimidazole:L-aspartate ligase (rxn03147_c0), EC 6.3.2.6
   5'-Phosphoribosyl-4-carboxy-5-aminoimidazole + ATP + L-Aspartate <=> 2 H + Phosphate + ADP + SAICAR  (cytosol)
   Genes: mmp0540

11. 1-(5-Phospho-D-ribosyl)-5-amino-4-imidazolecarboxylate carboxy-lyase (rxn02938_c0), EC 4.1.1.21
   H + 5'-Phosphoribosyl-4-carboxy-5-aminoimidazole => CO2 + AIR  (cytosol)
   Genes: mmp0282

Genes: mmp0282, mmp1254, mmp0882, mmp1373, mmp1310, mmp0971, mmp0540, mmp0178, mmp0179, mmp1146, mmp0123, mmp0392